CHCC10675 (Chrats-Melkonian/mi_cheese), a genome-scale metabolic model of an organism or community that the file does not name: subsystems with one or two reactions
The model file names no subsystems; reactions are grouped by the subsystem or pathway that their identifiers have in BiGG, VMH, KEGG or MetaCyc, so a group may be only a fragment of its pathway.

Ubiquinone and other terpenoid-quinone biosynthesis
1. 2 succinyl 6 hydroxy 2 4 cyclohexadiene 1 carboxylate synthase (2S6HCCi), EC 2.2.1.9, 2.5.1.64, 4.1.1.71
   2-Oxoglutarate + H+ + Isochorismate => 2-Succinyl-6-hydroxy-2,4-cyclohexadiene-1-carboxylate + CO2 + Pyruvate  (cytosol)
   Genes: CHCC10675_ID_18_92

Benzoate degradation
1. 3-oxoadipyl-CoA thiolase (3OXCOAT), EC 2.3.1.174
   CoA + 3-Oxoadipyl-CoA => Acetyl-CoA + Succinyl-CoA  (cytosol)
   Genes: CHCC10675_ID_48_51

Urea cycle and metabolism of amino groups
1. 4-Aminobutyraldehyde:NAD+ oxidoreductase (4ABUTD), EC 1.2.1.3
   4-Aminobutanal + H2O + NADP+ => 4-Aminobutanoate + 2 H+ + NADPH  (cytosol)

Carbohydrate Metabolism
1. Acetolactate decarboxylase (ACLDC), EC 4.1.1.5
   (S)-2-Acetolactate + H+ => CO2 + R Acetoin  (cytosol)
   Genes: CHCC10675_ID_42_8

Vitamins & Cofactor Biosynthesis
1. [acyl-carrier-protein] phosphodiesterase (ACPpds), EC 3.1.4.14
   Acyl carrier protein + H2O => Apoprotein + H+ + Pantetheine 4'-phosphate  (cytosol)
   Genes: CHCC10675_ID_10_9

Alternate Carbon, Butanediol Metabolism
1. Acetoin dehydrogenase (ACTD2)
   CoA + NAD+ + R Acetoin => Acetaldehyde + Acetyl-CoA + H+ + NADH  (cytosol)
   Genes: CHCC10675_ID_22_132

Pyruvate Met
1. Acylphosphatase (2) (ACYP_2), EC 3.6.1.7
   Acetyl phosphate + H2O => Acetate + H+ + Phosphate  (cytosol)
   Genes: CHCC10675_ID_27_30

Nucleotides
1. Adenylate kinase (d form) (ADKd)
   DAMP + DATP <=> 2 DADP  (cytosol)
   Genes: CHCC10675_ID_38_65
2. Sulfate adenylyltransferase (SADT), EC 2.7.7.4
   ATP + H+ + Sulfate => Adenosine 5'-phosphosulfate + Diphosphate  (cytosol)
   Genes: CHCC10675_ID_16_20

Thiamine metabolism
1. 4 amino 5 hydroxymethyl 2 methylpyrimidine synthetase (AHMMPS)
   5-amino-1-(5-phospho-D-ribosyl)imidazole + 2 H+ => 4-Amino-5-hydroxymethyl-2-methylpyrimidine + Glycolaldehyde + Phosphate  (cytosol)
2. Thiaminase (TMN), EC 3.5.99.2
   H2O + Thiamin => 4-Amino-5-hydroxymethyl-2-methylpyrimidine + 4-Methyl-5-(2-hydroxyethyl)-thiazole + H+  (cytosol)
   Genes: CHCC10675_ID_19_19

Purine metabolism (De novo)
1. Phosphoribosylaminoimidazole carboxylase  ATP dependent (AIRC1)
   5-amino-1-(5-phospho-D-ribosyl)imidazole + ATP + CO2 + H2O => 5-amino-1-(5-phospho-D-ribosyl)imidazole-4-carboxylate + ADP + 2 H+ + Phosphate  (cytosol)
   Genes: CHCC10675_ID_11_15 and CHCC10675_ID_11_16

IMP Biosynthesis
1. Phosphoribosylaminoimidazole carboxylase (AIRCr), EC 4.1.1.21
   5-amino-1-(5-phospho-D-ribosyl)imidazole + CO2 <=> 5-amino-1-(5-phospho-D-ribosyl)imidazole-4-carboxylate + H+  (cytosol)

Glycerolipid metabolism
1. Alcohol dehydrogenase  glycerol  NADP (ALCD19y), EC 1.1.1.72
   D-Glyceraldehyde + H+ + NADPH => Glycerol + NADP+  (cytosol)
   Genes: CHCC10675_ID_32_116
2. Dihydroxyacetone kinase (DHAK), EC 2.7.1.29
   ATP + Dihydroxyacetone => ADP + Dihydroxyacetone phosphate + H+  (cytosol)
   Genes: CHCC10675_ID_16_146

Tryptophan metabolism
1. Aldehyde dehydrogenase (indole-3-acetaldehyde, NAD) (ALDD20x), EC 1.2.1.3
   H2O + NAD+ + Indole 3 acetaldehyde => 2 H+ + NADH + Indole 3 acetate  (cytosol)
2. Tryptophan transaminase (TRPTA), EC 2.6.1.27
   2-Oxoglutarate + L-Tryptophan <=> L-Glutamate + Indolepyruvate  (cytosol)
   Genes: CHCC10675_ID_17_3 or CHCC10675_ID_22_112

Starch metabolism
1. Starch hydrolysis by alpha-1,4-amylase and alpha-1,6 pullulanase (AMYe)
   499 H2O + Starch n=1200 repeat units (300 repeat units amylose, 900 repeat units amylopectin, corresponds to potatoe starch) => 100 D-Glucose + 100 Maltose + 300 Maltotriose  (extracellular space)
   Genes: CHCC10675_ID_29_92
2. Amylose hydrolysis by alpha-1,4-amylase (AMYLe)
   199 H2O + Amylose (n=300 repeat units, alpha-1,4-glc) => 100 D-Glucose + 100 Maltose  (extracellular space)
   Genes: CHCC10675_ID_29_92

Phenylalanine, tyrosine and tryptophan biosynthesis
1. Anthranilate synthase 2 (ANS2), EC 4.1.3.27
   Chorismate + Ammonium => Anthranilate + H+ + H2O + Pyruvate  (cytosol)
   Genes: CHCC10675_ID_11_58 and CHCC10675_ID_11_59

ARG transport
1. Arginine/ornithine antiporter (ARGORNt7)
   Ornithine [cytosol] + L-Arginine [extracellular space] <=> L-Arginine [cytosol] + Ornithine [extracellular space]
   Genes: CHCC10675_ID_22_115

Nitrogen metabolism
1. Carbamate kinase (CBMKr), EC 2.7.2.2
   ATP + CO2 + Ammonium <=> ADP + Carbamoyl phosphate + 2 H+  (cytosol)
   Genes: CHCC10675_ID_22_113 or CHCC10675_ID_22_114 or CHCC10675_ID_29_109

Cellulose Metabolism
1. Cellobiose phosphorylase (CEPA), EC 2.4.1.20
   Phosphate + Cellobiose <=> D-Glucose 1-phosphate + D-Glucose  (cytosol)

Other Amino Acid Metabolism
1. Choline dehydrogenase (CHOLD), EC 1.1.1.1
   Choline + NAD+ => Betaine aldehyde + H+ + NADH  (cytosol)
   Genes: CHCC10675_ID_24_31
2. D amino acid oxidase (DALAOX), EC 1.4.3.3
   D-Alanine + H2O + O2 => Hydrogen peroxide + Ammonium + Pyruvate  (cytosol)
   Genes: CHCC10675_ID_34_3

Secondary transporters
1. Chorismate transport inout via proton symport (CHORt2)
   H+ [extracellular space] + Chorismate [extracellular space] <=> Chorismate [cytosol] + H+ [cytosol]
2. D sorbitol transport in via proton symport (SBTt2)
   H+ [extracellular space] + D-Sorbitol [extracellular space] => H+ [cytosol] + D-Sorbitol [cytosol]
   Genes: CHCC10675_ID_11_22

Folate biosynthesis
1. Dihydroneopterin aldolase (DHNPA_1)
   Dihydroneopterin => Glycolaldehyde + 2 Amino 4 hydroxy 6 hydroxymethyl 7 8 dihydropteridine  (cytosol)
   Genes: CHCC10675_ID_7_5
2. Dihydropteroate synthase (DHPS)
   4-Aminobenzoate + 2 Amino 4 hydroxy 6 hydroxymethyl 7 8 dihydropteridine => Dihydropteroate + H2O  (cytosol)
   Genes: CHCC10675_ID_7_3

Phenylacetyl-CoA pathway
1. 1,2-Dihydroxy-1,2-dihydrophenylacetyl-CoA Hydratase/Isomerase/Ketothiolase complex (DHPACCOAHIT)
   CoA + 2 H2O + 1,2-Dihydroxy-1,2-dihydrophenylacetyl-CoA => (3S)-3-Hydroxyadipyl-CoA + Acetyl-CoA + H+ + H2  (cytosol)

Riboflavin metabolism
1. GTP cyclohydrolase II (GTPCII)
   GTP + 3 H2O => Formate + 2 H+ + Diphosphate + 2 5 Diamino 6 hydroxy 4 5 phosphoribosylamino pyrimidine  (cytosol)
   Genes: CHCC10675_ID_2_73
2. Diaminohydroxyphosphoribosylaminopyrimidine deaminase (DHPPDA)
   H+ + H2O + 2 5 Diamino 6 hydroxy 4 5 phosphoribosylamino pyrimidine => 5-Amino-6-(5'-phosphoribosylamino)uracil + Ammonium  (cytosol)
   Genes: CHCC10675_ID_2_71

Tetrahydrobiopterin
1. 6,7-dihydropteridine reductase (DHPR), EC 1.5.1.34
   H+ + NADH + 6,7-Dihydrobiopterin => NAD+ + Tetrahydrobiopterin  (cytosol)
   Genes: CHCC10675_ID_11_56

Polyprenyl Metabolism
1. Decaprenyl synthase (DPPS), EC 2.5.1.91
   Farnesyl diphosphate + 7 Isopentenyl diphosphate => 7 Diphosphate + All trans Decaprenyl diphosphate  (cytosol)
2. Undecaprenyl-diphosphate synthase (UDPDPS)
   Isopentenyl diphosphate + All trans Decaprenyl diphosphate => Diphosphate + Undecaprenyl diphosphate  (cytosol)
   Genes: CHCC10675_ID_38_13

Fatty Acid Degradation
1. Fatty acid  CoA ligase  tetradecanoate (FACOAL140)
   ATP + CoA + Tetradecanoate (n-C14:0) => AMP + Diphosphate + Tetradecanoyl-CoA (n-C14:0CoA)  (cytosol)
   Genes: CHCC10675_ID_76_3

Fructose and mannose metabolism
1. D Fructose 1 phosphate D glyceraldehyde 3 phosphate lyase (FBA2), EC 4.1.2.13
   D-Fructose 1-phosphate <=> Dihydroxyacetone phosphate + D-Glyceraldehyde  (cytosol)
   Genes: CHCC10675_ID_60_1
2. D sorbitol dehydrogenase  D fructose producing (SBTD_D2), EC 1.1.1.15
   NAD+ + D-Sorbitol => D-Fructose + H+ + NADH  (cytosol)
   Genes: CHCC10675_ID_48_26

Phosphate and sulfur
1. FmnRD dependent monooxygenase  methanesulfonate (FDMO_1)
   Methanesulfonate + O2 + Flavin mononucleotide reduced => Formaldehyde + FMN + H+ + H2O + Sulfite  (cytosol)

Photosynthesis
1. Ferredoxin---NADP+ reductase (FNOR), EC 1.18.1.2
   H+ + NADP+ + 2 Reduced ferredoxin <=> NADPH + 2 Oxidized ferredoxin  (cytosol)
   Genes: CHCC10675_ID_27_28

Central Metabolism
1. Fumarate reductase / succinate dehydrogenase (irreversible) (periplasmic, membrane potential dissipating) (FRD2rpp)
   Menaquinone 8 [cytosol] + Succinate [cytosol] + 2 H+ [periplasm] => Fumarate [cytosol] + 2 H+ [cytosol] + Menaquinol 8 [cytosol]
   Genes: CHCC10675_ID_16_136
2. Inositol 2-dehydrogenase (INS2D), EC 1.1.1.18
   Myo-Inositol + NAD+ => H+ + NADH + 2-Inosose  (cytosol)
   Genes: CHCC10675_ID_48_31

One carbon pool by folate
1. Glycine cleavage complex (GCCb), EC 2.1.2.10
   5,6,7,8-Tetrahydrofolate + S Aminomethyldihydrolipoylprotein => 5,10-Methylenetetrahydrofolate + Ammonium + Dihydrolipolprotein  (cytosol)

Putative Transporters
1. 4-aminobutyrate/glutamate antiport (GLUABUTt7)
   4-Aminobutanoate [cytosol] + L-Glutamate [extracellular space] <=> L-Glutamate [cytosol] + 4-Aminobutanoate [extracellular space]
   Genes: CHCC10675_ID_45_39

Glyoxylate Metabolism
1. Glycerate kinase (GLYCK), EC 2.7.1.31
   ATP + (R)-Glycerate => 3-Phospho-D-glycerate + ADP + H+  (cytosol)
   Genes: CHCC10675_ID_41_30

Glycogen Metabolism
1. Glycogen hydrolysis by samylases (GLYCOe)
   1124 H2O + Glycogen (n=1500 repeat units) (glc alpha 1,4/6 glc) => 750 D-Glucose + 375 Maltose  (extracellular space)
   Genes: CHCC10675_ID_29_92

Glyoxylate and dicarboxylate metabolism
1. Glycine oxidase (GLYO1), EC 1.4.3.19, 1.4.3.3
   Glycine + H2O + O2 => Glyoxylate + Hydrogen peroxide + Ammonium  (cytosol)
   Genes: CHCC10675_ID_34_3
2. Serine-glyoxilate aminotransferase (SPT_syn), EC 2.6.1.45
   Glyoxylate + L-Serine <=> Glycine + Hydroxypyruvate  (cytosol)

Calvin cycle/Pentose phosphate pathway
1. Glyoxalase I; Ni-dependent (GLYOX_1), EC 4.4.1.5
   (R)-S-Lactoylglutathione <=> Reduced glutathione + Methylglyoxal  (cytosol)

Glutathione metabolism
1. Glutathione peridoxase (GTHPi), EC 1.11.1.9
   2 Reduced glutathione + Hydrogen peroxide => Oxidized glutathione + 2 H2O  (cytosol)
   Genes: CHCC10675_ID_28_51

Fatty acid elongation
1. B-ketoacyl synthetase (palmitate, n-C16:0) (KAS8), EC 2.3.1.85
   Acetyl-CoA + 20 H+ + 7 Malonyl-CoA + 14 NADPH => 7 CO2 + 8 CoA + 6 H2O + Hexadecanoate (n-C16:0) + 14 NADP+  (cytosol)
   Genes: CHCC10675_ID_18_48 or (CHCC10675_ID_18_46 and CHCC10675_ID_18_48 and CHCC10675_ID_18_49) or (CHCC10675_ID_18_48 and CHCC10675_ID_18_49 and CHCC10675_ID_27_71)

Inositol phosphate metabolism
1. Myo Inositol 1 phosphate synthase (MI1PS), EC 5.5.1.4
   D-Glucose 6-phosphate => 1D-myo-Inositol 1-phosphate  (cytosol)

Inositol Metabolism
1. Methylmalonate-semialdehyde dehydrogenase (malonic semialdehyde) (MMSAD3), EC 1.2.1.27
   CoA + Malonate semialdehyde + NAD+ => Acetyl-CoA + CO2 + NADH  (cytosol)

Oxidoreduction of electron transfer metabolites
1. NADH dehydrogenase (ubiquinone-8 & 3.5 protons) (NADH6), EC 1.6.5.3
   4.5 H+ [cytosol] + NADH [cytosol] + Ubiquinone-8 [cytosol] => NAD+ [cytosol] + Ubiquinol-8 [cytosol] + 3.5 H+ [extracellular space]
   Genes: CHCC10675_ID_40_23
2. Succinyl-coA reductase (NADPH) (SSCOARy), EC 1.2.1.76
   H+ + NADPH + Succinyl-CoA <=> CoA + NADP+ + Succinic semialdehyde  (cytosol)

Nicotinate and nicotinamide metabolism
1. NAPRTase (NAPRT), EC 2.4.2.11
   H+ + Nicotinate + 5-Phospho-alpha-D-ribose 1-diphosphate => Nicotinate D-ribonucleotide + Diphosphate  (cytosol)
   Genes: CHCC10675_ID_7_60

Biomass and maintenance functions
1. Nucleoside-triphosphatase (ATP) (NTP1), EC 3.6.4.9
   ATP + H2O => ADP + H+ + Phosphate  (cytosol)
   Genes: CHCC10675_ID_22_21 or CHCC10675_ID_2_33 or CHCC10675_ID_32_24
2. ATP maintenance requirement (ATPM), EC 3.6.1.15, 3.6.1.3, 3.6.1.5
   ATP + H2O => ADP + H+ + Phosphate  (cytosol)
   Genes: none (spontaneous)

ORN transport
1. Ornithine transport via ABC system (ORNabc), EC 3.6.3.21
   ATP [cytosol] + H2O [cytosol] + Ornithine [extracellular space] => ADP [cytosol] + H+ [cytosol] + Ornithine [cytosol] + Phosphate [cytosol]
   Genes: CHCC10675_ID_32_13 or CHCC10675_ID_33_28

Aromatic Acid Breakdown
1. Phenylacetic acid transport via outer membrane porin (PACt1)
   Phenylacetic acid [extracellular space] <=> Phenylacetic acid [periplasm]
   Genes: CHCC10675_ID_16_129

TCA cycle
1. Pyruvate carboxylase (PC), EC 6.4.1.1
   ATP + Bicarbonate + Pyruvate => ADP + H+ + Oxaloacetate + Phosphate  (cytosol)
   Genes: CHCC10675_ID_33_18
2. Pyruvate dehydrogenase (dihydrolipoamide dehydrogenase) reversible (PDHcr), EC 1.8.1.4
   NAD+ + Dihydrolipoamide => H+ + NADH + Lipoamide  (cytosol)
   Genes: CHCC10675_ID_22_132 or CHCC10675_ID_32_55

Gluconeogenesis
1. Pyruvate dehydrogenase (lipoamide) (PDHa), EC 1.2.4.1
   H+ + Pyruvate + Lipoamide => CO2 + S-Acetyldihydrolipoamide  (cytosol)
   Genes: CHCC10675_ID_22_132
2. Pyruvate dehydrogenase (dihydrolipoamide) reversible (PDHbr), EC 2.3.1.12
   CoA + S-Acetyldihydrolipoamide <=> Acetyl-CoA + Dihydrolipoamide  (cytosol)

Phenylalanine metabolism
1. Phenylacetyl-CoA oxygenase/reductase (PHACOAOR)
   H2 + O2 + Phenylacetyl-CoA => 1,2-Dihydroxy-1,2-dihydrophenylacetyl-CoA  (cytosol)
   Genes: CHCC10675_ID_23_7

Homogentisate Pathway
1. L-Phenylalanine,tetrahydrobiopterin:oxygen oxidoreductase (4-hydroxylating) Phenylalanine, tyrosine and tryptophan biosynthesis EC:1.14.16.1 (PHETHPTOX)
   O2 + L-Phenylalanine + Tetrahydrobiopterin => H2O + L-Tyrosine + 6,7-Dihydrobiopterin  (cytosol)

Vitamin B6 metabolism
1. Pyridoxine oxidase (PYDXNO), EC 1.4.3.5
   O2 + Pyridoxine => Hydrogen peroxide + Pyridoxal  (cytosol)

Pyridoxine Metabolism
1. Pyridoxal oxidase (PYDXO), EC 1.4.3.5
   2 Hydrogen peroxide + Pyridoxamine => 2 H2O + Ammonium + 0.5 O2 + Pyridoxal  (cytosol)

Pentose and glucuronate interconversions
1. Ribitol transport in via proton symporter (Rbtt2)
   H+ [extracellular space] + Ribitol [extracellular space] => H+ [cytosol] + Ribitol [cytosol]
2. Ribitol dehydrogenase (RBTDG), EC 1.1.1.56
   NAD+ + Ribitol <=> H+ + NADH + D-Ribulose  (cytosol)
   Genes: CHCC10675_ID_48_4

Energy Metabolism
1. Rubredoxin oxidoreductase (RDXR)
   NADH + 2 Rubredoxin oxidized => H+ + NAD+ + 2 Rubredoxin reduced  (cytosol)
   Genes: CHCC10675_ID_18_37
2. Rubredoxin oxygen reductase (ROO)
   4 H+ + O2 + 4 Rubredoxin reduced => 2 H2O + 4 Rubredoxin oxidized  (cytosol)

Glycogen and sucrose metabolism
1. Sucrose-phosphate phosphatase (SPP), EC 3.1.3.24
   H2O + Sucrose 6-phosphate => Phosphate + Sucrose  (cytosol)

Alanine, aspartate and glutamate metabolism
1. Serine-pyruvate aminotransferase (SPTc), EC 2.6.1.51
   Pyruvate + L-Serine <=> L-Alanine + Hydroxypyruvate  (cytosol)
   Genes: CHCC10675_ID_10_69

Sulfur Cysteine and methionine metabolism
1. Ferredoxin-sulfite reductase (SULR_syn), EC 1.8.7.1
   8 H+ + Sulfite + 6 Reduced ferredoxin => 3 H2O + Hydrogen sulfide + 6 Oxidized ferredoxin  (cytosol)

Lipopolysaccharide biosynthesis
1. DTDP-4-dehydrorhamnose reductase (TDPDRRr), EC 1.1.1.133
   DTDP-L-rhamnose + NADP+ <=> DTDP-4-dehydro-6-deoxy-L-mannose + H+ + NADPH  (cytosol)
   Genes: CHCC10675_ID_32_176

Cofactor and Prosthetic Group Metabolism
1. Hydrogen peroxide reductase (thioredoxin) (THIORDXi), EC 1.11.1.16
   Hydrogen peroxide + Reduced thioredoxin => 2 H2O + Oxidized thioredoxin  (cytosol)
   Genes: CHCC10675_ID_16_32 or CHCC10675_ID_29_56

Glycine, serine, alanine, and threonine metabolism
1. L-allo-Threonine Aldolase (THRA2i), EC 4.1.2.5
   L-Allo-threonine => Acetaldehyde + Glycine  (cytosol)
   Genes: CHCC10675_ID_27_35
2. Threonine aldolase (THRAi), EC 4.1.2.5
   L-Threonine => Acetaldehyde + Glycine  (cytosol)
   Genes: CHCC10675_ID_27_35

Nucleotide interconversion
1. TMDSf, EC 2.1.1.45
   DUMP + Reduced FMN + 5,10-Methylenetetrahydrofolate => DTMP + FMN + 5,6,7,8-Tetrahydrofolate  (cytosol)

Aminosugar metabolism
1. UDP-N-acetyl-D-glucosamine 2-epimerase (Hydrolysis) (UAG2EMA), EC 5.1.3.7
   H2O + UDP-N-acetyl-D-glucosamine => N-Acetyl-D-mannosamine + H+ + UDP  (cytosol)
   Genes: CHCC10675_ID_45_14

UREA CYCLE
1. Urease (UREA), EC 3.5.1.5
   2 H+ + H2O + Urea => CO2 + 2 Ammonium  (cytosol)

Transport, ABC system
1. Urea transport via ABC system (periplasm) (UREAabcpp)
   ATP [cytosol] + H2O [cytosol] + Urea [periplasm] => ADP [cytosol] + H+ [cytosol] + Phosphate [cytosol] + Urea [cytosol]
   Genes: CHCC10675_ID_32_67